GintestinalisAssemblageBGS (maureencarey/paradigm): Citric Acid Cycle
Organism: an organism or community that the file does not name
3 reactions and 3 genes.
The model file names no subsystems; reactions are grouped by the subsystem or pathway that their identifiers have in BiGG, VMH, KEGG or MetaCyc, so a group may be only a fragment of its pathway.

1. Succinyl-CoA synthetase (ADP-forming), EC 6.2.1.5
   ATP + CoA + Succinate → ADP + Phosphate + Succinyl-CoA  (cytosol)
   Genes: GL50581_1568-t26_1-p1

2. 2-Oxogluterate dehydrogenase, EC 1.8.1.4, 2.3.1.61, 1.2.1.52, 1.2.4.2
   2-Oxoglutarate + CoA + NAD+ → CO2 + NADH + Succinyl-CoA  (cytosol)
   Genes: GL50581_2357-t26_1-p1

3. Malate dehydrogenase, EC 1.1.1.37, 1.1.1.299
   L-Malate + NAD+ → H+ + NADH + Oxaloacetate  (cytosol)
   Genes: GL50581_3442-t26_1-p1